# Metabolic pathways - Aquabacter sp. L1I39 (part 6 of 8)
KEGG pathway aqi01100
Organism: Aquabacter sp. L1I39 (Prokaryotes > Bacteria > Alphaproteobacteria > Aquabacter)
Genes are placed on KEGG's reference pathway by orthology. The organism may not use every step.

Further reactions
* Malonyl-[acyl-carrier protein] + Hexadecanoyl-[acp] <=> 3-Oxostearoyl-[acp]. Hexadecanoyl-[acp] + Malonyl-[acyl-carrier protein] <=> 3-Oxostearoyl-[acp] + Acyl-carrier protein + CO2 (R07762, EC 2.3.1.179, 2.3.1.41). Catalysed by 3-oxoacyl-[acyl-carrier-protein] synthase I: fabB; 3-oxoacyl-[acyl-carrier-protein] synthase II: fabF, J5J86_12595, J5J86_12600.
* 3-Oxostearoyl-[acp] <=> (3R)-3-Hydroxyoctadecanoyl-[acyl-carrier protein]. 3-Oxostearoyl-[acp] + NADPH + H+ <=> (3R)-3-Hydroxyoctadecanoyl-[acyl-carrier protein] + NADP+ (R07763, EC 1.1.1.100). Catalysed by 3-oxoacyl-[acyl-carrier protein] reductase: J5J86_00525, J5J86_04180, fabG, J5J86_10495, J5J86_12590, J5J86_14770, J5J86_15765, J5J86_18705, J5J86_19665.
* (3R)-3-Hydroxyoctadecanoyl-[acyl-carrier protein] <=> (2E)-Octadecenoyl-[acp]. (3R)-3-Hydroxyoctadecanoyl-[acyl-carrier protein] <=> (2E)-Octadecenoyl-[acp] + H2O (R07764, EC 2.3.1.-, 4.2.1.-). Catalysed by 3-hydroxyacyl-[acyl-carrier-protein] dehydratase: J5J86_12605, fabZ.
* (2E)-Octadecenoyl-[acp] <=> Octadecanoyl-[acyl-carrier protein]. (2E)-Octadecenoyl-[acp] + NADH + H+ <=> Octadecanoyl-[acyl-carrier protein] + NAD+ (R07765, EC 1.3.1.9). Catalysed by enoyl-[acyl-carrier protein] reductase I: fabI.
* Retinol <=> Retinal. Retinol + NAD+ <=> Retinal + NADH + H+ (R02124, EC 1.1.1.1). Catalysed by S-(hydroxymethyl)glutathione dehydrogenase / alcohol dehydrogenase: J5J86_12475; alcohol dehydrogenase, propanol-preferring: adhP (J5J86_10190), J5J86_19340.
* CoA <=> Acyl-carrier protein. CoA + Apo-[acyl-carrier protein] <=> Adenosine 3',5'-bisphosphate + Acyl-carrier protein (R01625, EC 2.7.8.7, 2.7.8.-). Catalysed by holo-[acyl-carrier protein] synthase: J5J86_16460; 4'-phosphopantetheinyl transferase: J5J86_06875.
* Pantetheine 4'-phosphate <=> Dephospho-CoA. Dephospho-CoA + H2O <=> Pantetheine 4'-phosphate + AMP (R03036, EC 3.6.1.9). Catalysed by nucleoside triphosphate diphosphatase: mazG (J5J86_12365).
* Acetyl-CoA <=> Malonyl-CoA. Malonyl-CoA <=> Acetyl-CoA + CO2 (R00233, EC 4.1.1.9). Catalysed by malonyl-CoA decarboxylase: J5J86_04215.
* Acetoacetyl-CoA <=> Acetoacetate. Succinyl-CoA + Acetoacetate <=> Succinate + Acetoacetyl-CoA (R00410, EC 2.8.3.5). Catalysed by 3-oxoacid CoA-transferase subunit A: J5J86_20855; 3-oxoacid CoA-transferase subunit B: J5J86_20860.
* Acetoacetyl-CoA <=> (S)-3-Hydroxybutanoyl-CoA. (S)-3-Hydroxybutanoyl-CoA + NADP+ <=> Acetoacetyl-CoA + NADPH + H+ (R01976, EC 1.1.1.157). Catalysed by 3-hydroxybutyryl-CoA dehydrogenase: J5J86_07820, J5J86_20260, J5J86_20265, J5J86_20865.
* (R)-3-Hydroxybutanoyl-CoA <=> Poly-beta-hydroxybutyrate. n (R)-3-Hydroxybutanoyl-CoA <=> Poly-beta-hydroxybutyrate + n CoA (R04254, EC 2.3.1.304). Catalysed by poly[(R)-3-hydroxyalkanoate] polymerase subunit PhaC: phaC (J5J86_17475), J5J86_19335.
* Poly-beta-hydroxybutyrate <=> (R)-3-((R)-3-Hydroxybutanoyloxy)butanoate. Poly-beta-hydroxybutyrate + H2O <=> Poly[(R)-3-hydroxybutanoate]x + (R)-3-((R)-3-Hydroxybutanoyloxy)butanoate (R05118, EC 3.1.1.75). Catalysed by poly(3-hydroxybutyrate) depolymerase: phaZ (J5J86_01390), J5J86_07985, J5J86_20175.
* 3-Oxopropanoate <=> beta-Alanine. L-Alanine + 3-Oxopropanoate <=> Pyruvate + beta-Alanine (R00907, EC 2.6.1.18). Catalysed by beta-alanine--pyruvate transaminase: J5J86_16895, J5J86_19000.
* Propanoyl-CoA <=> Propanoyl phosphate. Propanoyl-CoA + Orthophosphate <=> Propanoyl phosphate + CoA (R00921, EC 2.3.1.8). Catalysed by phosphate acetyltransferase: J5J86_05035.
* Methylmalonate <=> (R)-Methylmalonyl-CoA. Methylmalonate + CoA + ATP <=> (R)-Methylmalonyl-CoA + AMP + Diphosphate (R03383, EC 6.2.1.-). Catalysed by malonyl-CoA/methylmalonyl-CoA synthetase: J5J86_04220.
* Propanoyl-CoA <=> 2-Methylacetoacetyl-CoA. Propanoyl-CoA + Acetyl-CoA <=> CoA + 2-Methylacetoacetyl-CoA (R00927, EC 2.3.1.16). Catalysed by acetyl-CoA acyltransferase: J5J86_01070, J5J86_13095.
* 2-Chloro-3-oxoadipate <=> 2,5-Dichloro-4-oxohex-2-enedioate. 2,5-Dichloro-4-oxohex-2-enedioate + 2 NADH + 2 H+ <=> 2-Chloro-3-oxoadipate + Hydrochloric acid + 2 NAD+ (R06848, EC 1.3.1.32). Catalysed by maleylacetate reductase: J5J86_10270.
* L-Glutamate <=> L-Glutamine. L-Glutamine + H2O <=> L-Glutamate + Ammonia (R00256, EC 3.5.1.2, 6.3.5.5). Catalysed by glutaminase: J5J86_17650; carbamoyl-phosphate synthase large subunit: carB; carbamoyl-phosphate synthase small subunit: carA; phosphoribosylformylglycinamidine synthase subunit PurQ / glutaminase: purQ.
* L-Glutamate <=> D-Glutamate (R00260, EC 5.1.1.3). Catalysed by glutamate racemase: J5J86_12015.
* 2-Oxoglutarate <=> L-Glutamate. 2 L-Glutamate + NADP+ <=> L-Glutamine + 2-Oxoglutarate + NADPH + H+ (R00114, EC 1.4.1.13). Catalysed by glutamate synthase (NADPH) large chain: gltB; glutamate synthase (NADPH) small chain: J5J86_06205.
* L-Glutamate <=> (S)-1-Pyrroline-5-carboxylate. (S)-1-Pyrroline-5-carboxylate + NAD+ + 2 H2O <=> L-Glutamate + NADH + H+ (R00707, EC 1.2.1.88). Catalysed by RHH-type transcriptional regulator, proline utilization regulon repressor / proline dehydrogenase / delta 1-pyrroline-5-carboxylate dehydrogenase: putA.
* 2-Oxoglutarate <=> L-Glutamate. L-Glutamate + NAD+ + H2O <=> 2-Oxoglutarate + Ammonia + NADH + H+ (R00243, EC 1.4.1.2). Catalysed by glutamate dehydrogenase: J5J86_08370.
* Glyoxylate <=> 2-Hydroxy-3-oxopropanoate. 2 Glyoxylate <=> 2-Hydroxy-3-oxopropanoate + CO2 (R00013, EC 4.1.1.47). Catalysed by tartronate-semialdehyde synthase: gcl (J5J86_21905).
* Glyoxylate <=> Glycolate. Glycolate + NADP+ <=> Glyoxylate + NADPH + H+ (R00465, EC 1.1.1.79). Catalysed by glyoxylate/hydroxypyruvate reductase: J5J86_16360.
* (4R)-4-Hydroxy-2-oxoglutarate <=> L-erythro-4-Hydroxyglutamate. L-erythro-4-Hydroxyglutamate + 2-Oxoglutarate <=> (4R)-4-Hydroxy-2-oxoglutarate + L-Glutamate (R05052, EC 2.6.1.1). Catalysed by aspartate aminotransferase: J5J86_15280, J5J86_23795.
* L-erythro-4-Hydroxyglutamate <=> L-1-Pyrroline-3-hydroxy-5-carboxylate. L-1-Pyrroline-3-hydroxy-5-carboxylate + NAD+ + 2 H2O <=> L-erythro-4-Hydroxyglutamate + NADH + H+ (R04444, EC 1.2.1.88). Catalysed by RHH-type transcriptional regulator, proline utilization regulon repressor / proline dehydrogenase / delta 1-pyrroline-5-carboxylate dehydrogenase: putA.
* L-erythro-4-Hydroxyglutamate <=> L-1-Pyrroline-3-hydroxy-5-carboxylate. L-1-Pyrroline-3-hydroxy-5-carboxylate + NADP+ + 2 H2O <=> L-erythro-4-Hydroxyglutamate + NADPH + H+ (R04445, EC 1.2.1.88). Catalysed by RHH-type transcriptional regulator, proline utilization regulon repressor / proline dehydrogenase / delta 1-pyrroline-5-carboxylate dehydrogenase: putA.
* L-erythro-4-Hydroxyglutamate <=> L-4-Hydroxyglutamate semialdehyde. L-erythro-4-Hydroxyglutamate + NADH + H+ <=> L-4-Hydroxyglutamate semialdehyde + NAD+ + H2O (R05051, EC 1.2.1.88). Catalysed by RHH-type transcriptional regulator, proline utilization regulon repressor / proline dehydrogenase / delta 1-pyrroline-5-carboxylate dehydrogenase: putA.
* (4R)-4-Hydroxy-2-oxoglutarate <=> L-erythro-4-Hydroxyglutamate. D-Aspartate + (4R)-4-Hydroxy-2-oxoglutarate <=> Oxaloacetate + L-erythro-4-Hydroxyglutamate (R05053, EC 2.6.1.21). Catalysed by D-alanine transaminase: J5J86_12345.
* Glyoxylate <=> Glycolate. Glycolate + Acceptor <=> Glyoxylate + Reduced acceptor (R00476, EC 1.1.99.14). Catalysed by glycolate dehydrogenase FAD-linked subunit: J5J86_18410; glycolate dehydrogenase FAD-binding subunit: glcE; glycolate dehydrogenase iron-sulfur subunit: glcF.
* Pyridoxine <=> Pyridoxine phosphate. ATP + Pyridoxine <=> ADP + Pyridoxine phosphate (R01909, EC 2.7.1.35). Catalysed by pyridoxine kinase: pdxY (J5J86_16250).
* Hydroxypyruvate <=> 2-Hydroxy-3-oxopropanoate (R01394, EC 5.3.1.22). Catalysed by hydroxypyruvate isomerase: hyi (J5J86_21910).
* Glycine <=> L-Threonine. L-Threonine <=> Glycine + Acetaldehyde (R00751, EC 4.1.2.48). Catalysed by threonine aldolase: J5J86_01110.
* D-Threonine <=> Glycine. D-Threonine <=> Glycine + Acetaldehyde (R08195, EC 4.1.2.42). Catalysed by D-threonine aldolase: J5J86_00435.
* alpha-Aminopropiononitrile <=> Alanine. alpha-Aminopropiononitrile + 2 H2O <=> Alanine + Ammonia (R03542, EC 3.5.5.1). Catalysed by nitrilase: J5J86_03610, J5J86_10285, J5J86_18020.
* gamma-Amino-gamma-cyanobutanoate <=> Glutamate. gamma-Amino-gamma-cyanobutanoate + 2 H2O <=> Glutamate + Ammonia (R01887, EC 3.5.5.1). Catalysed by nitrilase: J5J86_03610, J5J86_10285, J5J86_18020.
* L-Aspartate <=> D-Aspartate (R00491, EC 5.1.1.13). Catalysed by aspartate racemase: J5J86_00965.
* Pyruvate <=> (S)-Lactate. (S)-Lactate + 2 Ferricytochrome c <=> Pyruvate + 2 Ferrocytochrome c + 2 H+ (R00196, EC 1.1.2.3). Catalysed by L-lactate dehydrogenase (cytochrome): lldD (J5J86_14750).
* Acetate <=> Acetyl-CoA. ATP + Acetate + CoA <=> ADP + Acetyl-CoA + Orthophosphate (R00229, EC 6.2.1.13). Catalysed by acetate---CoA ligase (ADP-forming): J5J86_00375.
* Acetate <=> Acetyl adenylate. ATP + Acetate <=> Diphosphate + Acetyl adenylate (R00316, EC 6.2.1.1). Catalysed by acetyl-CoA synthetase: J5J86_08575, J5J86_18690, acs, J5J86_23770.
* Acetyl adenylate <=> Acetyl-CoA. Acetyl adenylate + CoA <=> AMP + Acetyl-CoA (R00236, EC 6.2.1.1). Catalysed by acetyl-CoA synthetase: J5J86_08575, J5J86_18690, acs, J5J86_23770.
* Acetaldehyde <=> Acetate. Acetaldehyde + NAD+ + H2O <=> Acetate + NADH + H+ (R00710, EC 1.2.1.3). Catalysed by aldehyde dehydrogenase (NAD+): J5J86_10490, J5J86_17935.
* Acetaldehyde <=> Acetate. Acetaldehyde + NADP+ + H2O <=> Acetate + NADPH + H+ (R00711, EC 1.2.1.-). Catalysed by aldehyde dehydrogenase: J5J86_10195.
* Acetaldehyde <=> Phosphonoacetaldehyde. Phosphonoacetaldehyde + H2O <=> Acetaldehyde + Orthophosphate (R00747, EC 3.11.1.1). Catalysed by phosphonoacetaldehyde hydrolase: J5J86_05500.
* Methylphosphonate <=> alpha-D-Ribose 1-methylphosphonate 5-triphosphate. ATP + Methylphosphonate <=> alpha-D-Ribose 1-methylphosphonate 5-triphosphate + Adenine (R10185, EC 2.7.8.37). Catalysed by alpha-D-ribose 1-methylphosphonate 5-triphosphate synthase subunit PhnL: phnL (J5J86_16185); alpha-D-ribose 1-methylphosphonate 5-triphosphate synthase subunit PhnI: J5J86_16205; alpha-D-ribose 1-methylphosphonate 5-triphosphate synthase subunit PhnH: phnH (J5J86_16210); alpha-D-ribose 1-methylphosphonate 5-triphosphate synthase subunit PhnG: phnG (J5J86_16215).
* alpha-D-Ribose 1-methylphosphonate 5-triphosphate <=> alpha-D-Ribose 1-methylphosphonate 5-phosphate. alpha-D-Ribose 1-methylphosphonate 5-triphosphate + H2O <=> alpha-D-Ribose 1-methylphosphonate 5-phosphate + Diphosphate (R10186, EC 3.6.1.63). Catalysed by alpha-D-ribose 1-methylphosphonate 5-triphosphate diphosphatase: J5J86_00280, J5J86_16180.
* alpha-D-Ribose 1-methylphosphonate 5-phosphate <=> alpha-D-Ribose 1,2-cyclic phosphate 5-phosphate. alpha-D-Ribose 1-methylphosphonate 5-phosphate + S-Adenosyl-L-methionine + Reduced acceptor <=> alpha-D-Ribose 1,2-cyclic phosphate 5-phosphate + Methane + L-Methionine + 5'-Deoxyadenosine + Acceptor (R10204, EC 4.7.1.1). Catalysed by alpha-D-ribose 1-methylphosphonate 5-phosphate C-P lyase: J5J86_16200.
* alpha-D-Ribose 1,2-cyclic phosphate 5-phosphate <=> D-Ribose 1,5-bisphosphate. alpha-D-Ribose 1,2-cyclic phosphate 5-phosphate + H2O <=> D-Ribose 1,5-bisphosphate (R10205, EC 3.1.4.55). Catalysed by phosphoribosyl 1,2-cyclic phosphate phosphodiesterase: J5J86_17750.
* D-Ribose 1,5-bisphosphate <=> 5-Phospho-alpha-D-ribose 1-diphosphate. D-Ribose 1,5-bisphosphate + ATP <=> 5-Phospho-alpha-D-ribose 1-diphosphate + ADP (R06836, EC 2.7.4.23). Catalysed by ribose 1,5-bisphosphokinase: phnN (J5J86_16175).
* Pyruvate <=> (R)-Lactate. (R)-Lactate + 2 Ferricytochrome c <=> Pyruvate + 2 Ferrocytochrome c + 2 H+ (R00197, EC 1.1.2.4). Catalysed by D-lactate dehydrogenase (cytochrome): J5J86_10250, J5J86_11610.
* Acetyl phosphate <=> Acetate. Acetyl phosphate + H2O <=> Acetate + Orthophosphate (R00317, EC 3.6.1.7). Catalysed by acylphosphatase: J5J86_17090.
* Pyruvate <=> Acetyl-CoA. Pyruvate + CoA + NAD+ <=> Acetyl-CoA + CO2 + NADH + H+ (R00209, EC 1.2.1.104). Catalysed by pyruvate dehydrogenase E1 component subunit alpha: pdhA (J5J86_15870); pyruvate dehydrogenase E1 component subunit beta: J5J86_15880; pyruvate dehydrogenase E1 component: J5J86_05900; dihydrolipoyl dehydrogenase: J5J86_11385, lpdA; pyruvate dehydrogenase E2 component (dihydrolipoyllysine-residue acetyltransferase): J5J86_10155, J5J86_15885.
* Pyruvate <=> L-Cysteine. L-Cysteine + H2O <=> Hydrogen sulfide + Pyruvate + Ammonia (R00782, EC 4.4.1.13). Catalysed by cysteine-S-conjugate beta-lyase: metC.
* L-Cystine <=> Thiocysteine. L-Cystine + H2O <=> Pyruvate + Ammonia + Thiocysteine (R02408, EC 4.4.1.13). Catalysed by cysteine-S-conjugate beta-lyase: metC.
* L-Cysteate <=> 3-Sulfopyruvate. L-Cysteate + 2-Oxoglutarate <=> 3-Sulfopyruvate + L-Glutamate (R02433, EC 2.6.1.1). Catalysed by aspartate aminotransferase: J5J86_15280, J5J86_23795.
* Pyruvate <=> D-Alanine. D-Alanine + 2-Oxoglutarate <=> Pyruvate + D-Glutamate (R01148, EC 2.6.1.21). Catalysed by D-alanine transaminase: J5J86_12345.
* D-Alanine <=> D-Alanyl-D-alanine. ATP + 2 D-Alanine <=> ADP + Orthophosphate + D-Alanyl-D-alanine (R01150, EC 6.3.2.4). Catalysed by D-alanine-D-alanine ligase: J5J86_18310.
* Pyruvate <=> D-Alanine. D-Amino acid + Pyruvate <=> 2-Oxo acid + D-Alanine (R01344, EC 2.6.1.21). Catalysed by D-alanine transaminase: J5J86_12345.
* Pyruvate <=> Mercaptopyruvate. Mercaptopyruvate + Thioredoxin <=> Hydrogen sulfide + Pyruvate + Thioredoxin disulfide (R03105, EC 2.8.1.2). Catalysed by thiosulfate/3-mercaptopyruvate sulfurtransferase: sseA (J5J86_17635).
* Pyruvate <=> Acetate. Pyruvate + Ubiquinone + H2O <=> Acetate + Ubiquinol + CO2 (R03145, EC 1.2.5.1). Catalysed by pyruvate dehydrogenase (quinone): poxB (J5J86_03280), poxB (J5J86_20645).
* 3-Sulfinylpyruvate <=> 3-Sulfino-L-alanine. 3-Sulfino-L-alanine + 2-Oxoglutarate <=> 3-Sulfinylpyruvate + L-Glutamate (R02619, EC 2.6.1.1). Catalysed by aspartate aminotransferase: J5J86_15280, J5J86_23795.
* L-Cysteine + [Enzyme]-cysteine <=> [Enzyme]-S-sulfanylcysteine. [Enzyme]-cysteine + L-Cysteine <=> [Enzyme]-S-sulfanylcysteine + L-Alanine (R07460, EC 2.8.1.7). Catalysed by cysteine desulfurase: nifS (J5J86_02650), J5J86_22725.
* Taurine <=> Sulfoacetaldehyde. Taurine + Pyruvate <=> Sulfoacetaldehyde + L-Alanine (R05652, EC 2.6.1.77). Catalysed by taurine-pyruvate aminotransferase: J5J86_16575.
* Mercaptopyruvate <=> L-Cysteine. L-Cysteine + 2-Oxoglutarate <=> Mercaptopyruvate + Glutamate (R00896, EC 2.6.1.1). Catalysed by aspartate aminotransferase: J5J86_15280, J5J86_23795.
* Phosphoenolpyruvate <=> Pyruvate. Nucleoside triphosphate + Pyruvate <=> NDP + Phosphoenolpyruvate (R02320, EC 2.7.1.40). Catalysed by pyruvate kinase: pyk.
* Oxaloacetate <=> L-Aspartate. L-Aspartate + H2O + Oxygen <=> Oxaloacetate + Ammonia + Hydrogen peroxide (R00357, EC 1.4.3.16). Catalysed by L-aspartate oxidase: J5J86_19310.
* Glycine + Glyoxylate <=> D-erythro-3-Hydroxyaspartate. D-erythro-3-Hydroxyaspartate <=> Glycine + Glyoxylate (R09718, EC 4.1.3.41). Catalysed by 3-hydroxy-D-aspartate aldolase: J5J86_05410.
* Glyoxylate <=> Glycolate. Glycolate + NAD+ <=> Glyoxylate + NADH + H+ (R00717, EC 1.1.1.26, 1.1.1.29). Catalysed by glyoxylate reductase: J5J86_19115; glycerate dehydrogenase: J5J86_05260.
* 2-Oxoglutarate <=> Succinyl-CoA. 2-Oxoglutarate + CoA + NAD+ <=> Succinyl-CoA + CO2 + NADH + H+ (R08549, EC 1.2.1.105). Catalysed by 2-oxoglutarate dehydrogenase E1 component: J5J86_11405; dihydrolipoyl dehydrogenase: J5J86_11385, lpdA; 2-oxoglutarate dehydrogenase E2 component (dihydrolipoamide succinyltransferase): odhB.
* D-Glutamate <=> D-Glutamine. D-Glutamine + H2O <=> D-Glutamate + Ammonia (R01579, EC 3.5.1.2). Catalysed by glutaminase: J5J86_17650; phosphoribosylformylglycinamidine synthase subunit PurQ / glutaminase: purQ.
* (3S)-Citramalyl-CoA <=> Itaconyl-CoA. (3S)-Citramalyl-CoA <=> Itaconyl-CoA + H2O (R02491, EC 4.2.1.56). Catalysed by itaconyl-CoA hydratase: J5J86_04975.
* (3S)-Citramalyl-CoA <=> (S)-2-Methylmalate. Succinyl-CoA + (S)-2-Methylmalate <=> Succinate + (3S)-Citramalyl-CoA (R03154, EC 2.8.3.22). Catalysed by itaconate CoA-transferase: J5J86_10445.
* 5'-Methylthioadenosine <=> 5'-S-Methyl-5'-thioinosine. 5'-Methylthioadenosine + H2O <=> 5'-S-Methyl-5'-thioinosine + Ammonia (R09660, EC 3.5.4.31). Catalysed by 5-methylthioadenosine/S-adenosylhomocysteine deaminase: J5J86_02555, J5J86_14950, J5J86_14995.
* Succinate semialdehyde <=> 2,4-Dihydroxyhept-2-enedioate. Succinate semialdehyde + Pyruvate <=> 2,4-Dihydroxyhept-2-enedioate (R01647, EC 4.1.2.52). Catalysed by 4-hydroxy-2-oxoheptanedioate aldolase: hpaI (J5J86_14830), J5J86_18540.
* 4-Hydroxybutanoic acid <=> Succinate semialdehyde. 4-Hydroxybutanoic acid + NAD+ <=> Succinate semialdehyde + NADH + H+ (R01644, EC 1.1.1.61). Catalysed by 4-hydroxybutyrate dehydrogenase: J5J86_22410.
* 2-Hydroxy-6-oxoocta-2,4,7-trienoate <=> 3-Vinylcatechol. 3-Vinylcatechol + Oxygen <=> 2-Hydroxy-6-oxoocta-2,4,7-trienoate (R05404, EC 1.13.11.2). Catalysed by catechol 2,3-dioxygenase: J5J86_17220.
* 2-Methylpropanoyl-CoA <=> 2-Methylprop-2-enoyl-CoA. 2-Methylpropanoyl-CoA + Acceptor <=> 2-Methylprop-2-enoyl-CoA + Reduced acceptor (R02661, EC 1.3.8.1, 1.3.8.7). Catalysed by butyryl-CoA dehydrogenase: J5J86_19760; acyl-CoA dehydrogenase: J5J86_01055, J5J86_04910, J5J86_10620, J5J86_20845.
* 2-Methylprop-2-enoyl-CoA <=> (S)-3-Hydroxyisobutyryl-CoA. 2-Methylprop-2-enoyl-CoA + H2O <=> (S)-3-Hydroxyisobutyryl-CoA (R04224, EC 4.2.1.17). Catalysed by enoyl-CoA hydratase: J5J86_04835, J5J86_20955.
* (S)-3-Hydroxyisobutyrate <=> (S)-Methylmalonate semialdehyde. (S)-3-Hydroxyisobutyrate + NAD+ <=> (S)-Methylmalonate semialdehyde + NADH + H+ (R05066, EC 1.1.1.31). Catalysed by 3-hydroxyisobutyrate dehydrogenase: J5J86_03140, J5J86_17930, mmsB (J5J86_18730), J5J86_19485, J5J86_22110.
* (S)-Methylmalonate semialdehyde <=> Propanoyl-CoA. (S)-Methylmalonate semialdehyde + CoA + NAD+ <=> Propanoyl-CoA + CO2 + NADH + H+ (R00935, EC 1.2.1.27). Catalysed by malonate-semialdehyde dehydrogenase (acetylating) / methylmalonate-semialdehyde dehydrogenase: J5J86_11210, J5J86_18720.
* (S)-Methylmalonate semialdehyde <=> Methylmalonate. (S)-Methylmalonate semialdehyde + NAD+ + H2O <=> Methylmalonate + NADH + H+ (R03869, EC 1.2.1.3). Catalysed by aldehyde dehydrogenase (NAD+): J5J86_10490, J5J86_17935.
* (S)-Methylmalonate semialdehyde <=> L-3-Aminoisobutanoate. L-Alanine + (S)-Methylmalonate semialdehyde <=> Pyruvate + L-3-Aminoisobutanoate (R04187, EC 2.6.1.18). Catalysed by beta-alanine--pyruvate transaminase: J5J86_16895, J5J86_19000.
* D-Phenylalanine <=> Phenylpyruvate. D-Phenylalanine + H2O + Quinone <=> Phenylpyruvate + Ammonia + Hydroquinone (R01374, EC 1.4.5.1). Catalysed by D-amino-acid dehydrogenase: J5J86_16915, J5J86_20415.
* D-Phenylalanine <=> Phenylpyruvate. D-Phenylalanine + 2-Oxoglutarate <=> Phenylpyruvate + D-Glutamate (R01582, EC 2.6.1.21). Catalysed by D-alanine transaminase: J5J86_12345.
* 2-Phenylacetamide <=> Phenylacetic acid. 2-Phenylacetamide + H2O <=> Phenylacetic acid + Ammonia (R02540, EC 3.5.1.4). Catalysed by amidase: J5J86_01885, J5J86_01985, J5J86_16570, J5J86_18105.
* Benzene-1,2,4-triol <=> 2-Maleylacetate. Benzene-1,2,4-triol + Oxygen <=> 2-Maleylacetate (R03891, EC 1.13.11.37). Catalysed by hydroxyquinol 1,2-dioxygenase: J5J86_10255.
* Benzene-1,2,4-triol <=> 3-Hydroxy-cis,cis-muconate. Benzene-1,2,4-triol + Oxygen <=> 3-Hydroxy-cis,cis-muconate (R04061, EC 1.13.11.37). Catalysed by hydroxyquinol 1,2-dioxygenase: J5J86_10255.
* 3-Fumarylpyruvate <=> Fumarate + Pyruvate. 3-Fumarylpyruvate + H2O <=> Fumarate + Pyruvate (R01085, EC 3.7.1.20). Catalysed by fumarylpyruvate hydrolase: J5J86_04645, J5J86_21680.
* L-Phenylalanine <=> 2-Phenylacetamide. L-Phenylalanine + Oxygen <=> 2-Phenylacetamide + CO2 (R00698, EC 1.11.1.21). Catalysed by catalase-peroxidase: katG (J5J86_10595).
* (S)-4-Hydroxymandelate <=> 4-Hydroxyphenylglyoxylate. (S)-4-Hydroxymandelate + Oxygen <=> 4-Hydroxyphenylglyoxylate + Hydrogen peroxide (R06633, EC 1.1.3.46). Catalysed by 4-hydroxymandelate oxidase: J5J86_17360.
* 4-Hydroxyphenylacetate <=> 3,4-Dihydroxyphenylacetate. 4-Hydroxyphenylacetate + Oxygen + NADH + H+ <=> 3,4-Dihydroxyphenylacetate + NAD+ + H2O (R02698, EC 1.14.14.9). Catalysed by 4-hydroxyphenylacetate 3-monooxygenase: J5J86_09760, J5J86_14865.
* 4-Coumaryl alcohol <=> p-Hydroxyphenyl lignin (R04007, EC 1.11.1.21). Catalysed by catalase-peroxidase: katG.
* Coniferyl alcohol <=> Guaiacyl lignin (R02596, EC 1.11.1.21). Catalysed by catalase-peroxidase: katG.
* Sinapyl alcohol <=> Syringyl lignin (R03919, EC 1.11.1.21). Catalysed by catalase-peroxidase: katG.
* Itaconate <=> Itaconyl-CoA. ATP + Itaconate + CoA <=> ADP + Orthophosphate + Itaconyl-CoA (R02404, EC 6.2.1.5). Catalysed by succinyl-CoA synthetase beta subunit: J5J86_06140, J5J86_06145.
* Itaconate <=> Itaconyl-CoA. Succinyl-CoA + Itaconate <=> Succinate + Itaconyl-CoA (R02407, EC 2.8.3.-). Catalysed by itaconate CoA-transferase: J5J86_10445.
* GTP <=> GMP. GTP + H2O <=> GMP + Diphosphate (R00426, EC 3.6.1.9). Catalysed by nucleoside triphosphate diphosphatase: mazG.
* GTP <=> Guanosine 3'-diphosphate 5'-triphosphate. ATP + GTP <=> AMP + Guanosine 3'-diphosphate 5'-triphosphate (R00429, EC 2.7.6.5). Catalysed by GTP diphosphokinase / guanosine-3',5'-bis(diphosphate) 3'-diphosphatase: J5J86_16450.
* Guanosine 3'-diphosphate 5'-triphosphate <=> Guanosine 3',5'-bis(diphosphate). Guanosine 3'-diphosphate 5'-triphosphate + H2O <=> Guanosine 3',5'-bis(diphosphate) + Orthophosphate (R03409, EC 3.6.1.11, 3.6.1.40). Catalysed by exopolyphosphatase / guanosine-5'-triphosphate,3'-diphosphate pyrophosphatase: ppx (J5J86_21825), J5J86_21865.
* Guanosine 3',5'-bis(diphosphate) <=> GDP. Guanosine 3',5'-bis(diphosphate) + H2O <=> GDP + Diphosphate (R00336, EC 3.1.7.2). Catalysed by GTP diphosphokinase / guanosine-3',5'-bis(diphosphate) 3'-diphosphatase: J5J86_16450.
* GDP <=> GTP. GTP + Pyruvate <=> GDP + Phosphoenolpyruvate (R00430, EC 2.7.1.40). Catalysed by pyruvate kinase: pyk.
* Guanine <=> GMP. GMP + Diphosphate <=> Guanine + 5-Phospho-alpha-D-ribose 1-diphosphate (R01229, EC 2.4.2.8). Catalysed by hypoxanthine phosphoribosyltransferase: hpt (J5J86_08415).
* Xanthine <=> Xanthosine 5'-phosphate. Xanthosine 5'-phosphate + Diphosphate <=> Xanthine + 5-Phospho-alpha-D-ribose 1-diphosphate (R02142, EC 2.4.2.8). Catalysed by hypoxanthine phosphoribosyltransferase: hpt.
* Xanthosine 5'-phosphate <=> Xanthosine. Xanthosine 5'-phosphate + H2O <=> Xanthosine + Orthophosphate (R02719, EC 3.1.3.5). Catalysed by 5'/3'-nucleotidase: surE.
* dGTP <=> dGMP. dGTP + H2O <=> dGMP + Diphosphate (R01855, EC 3.6.1.-). Catalysed by XTP/dITP diphosphohydrolase: rdgB (J5J86_18270).
* dGTP <=> Deoxyguanosine. dGTP + H2O <=> Deoxyguanosine + Triphosphate (R01856, EC 3.1.5.1). Catalysed by dGTPase: J5J86_12185.
* Deoxyguanosine <=> dGMP. dGMP + H2O <=> Deoxyguanosine + Orthophosphate (R01968, EC 3.1.3.5, 3.1.3.89). Catalysed by 5'/3'-nucleotidase: surE; 5'-nucleotidase: J5J86_18895.
* Dihydrofolate <=> Folate. Dihydrofolate + NAD+ <=> Folate + NADH + H+ (R02235, EC 1.5.1.3). Catalysed by dihydrofolate reductase: J5J86_07040.
* Folate <=> Tetrahydrofolate. Tetrahydrofolate + 2 NAD+ <=> Folate + 2 NADH + 2 H+ (R00937, EC 1.5.1.3). Catalysed by dihydrofolate reductase: J5J86_07040.
* Tetrahydrofolate <=> 10-Formyltetrahydrofolate. 10-Formyltetrahydrofolate + H2O <=> Formate + Tetrahydrofolate (R00944, EC 3.5.1.10). Catalysed by formyltetrahydrofolate deformylase: purU (J5J86_15925).
* Folinic acid <=> 5,10-Methenyltetrahydrofolate. ATP + Folinic acid + H+ <=> ADP + Orthophosphate + 5,10-Methenyltetrahydrofolate (R02301, EC 6.3.3.2). Catalysed by 5-formyltetrahydrofolate cyclo-ligase: J5J86_00205.
* Tetrahydrofolate <=> 10-Formyltetrahydrofolate. L-Methionyl-tRNA + 10-Formyltetrahydrofolate <=> Tetrahydrofolate + N-Formylmethionyl-tRNA (R03940, EC 2.1.2.9). Catalysed by methionyl-tRNA formyltransferase: fmt (J5J86_20935).
* Tetrahydrofolate <=> 5,10-Methenyltetrahydrofolate. 5'-Phosphoribosylglycinamide + 5,10-Methenyltetrahydrofolate + H2O <=> 5'-Phosphoribosyl-N-formylglycinamide + Tetrahydrofolate (R04326, EC 2.1.2.2). Catalysed by phosphoribosylglycinamide formyltransferase 1: J5J86_14275.
* Folate <=> Tetrahydrofolate. Tetrahydrofolate + 2 NADP+ <=> Folate + 2 NADPH + 2 H+ (R00940, EC 1.5.1.3). Catalysed by dihydrofolate reductase: J5J86_07040.
* Dihydrofolate <=> Folate. Dihydrofolate + NADP+ <=> Folate + NADPH + H+ (R02236, EC 1.5.1.3). Catalysed by dihydrofolate reductase: J5J86_07040.
* L-Methionine <=> Methanethiol. O-Acetyl-L-homoserine + Methanethiol <=> L-Methionine + Acetate (R00651, EC 2.5.1.49). Catalysed by O-acetylhomoserine (thiol)-lyase: J5J86_17020.
* Thiosulfate <=> Sulfite. Thiosulfate + Cyanide ion <=> Sulfite + Thiocyanate (R01931, EC 2.8.1.1). Catalysed by thiosulfate/3-mercaptopyruvate sulfurtransferase: sseA.
* Adenosine <=> Adenine. Adenosine + Orthophosphate <=> Adenine + alpha-D-Ribose 1-phosphate (R01561, EC 2.4.2.1). Catalysed by purine-nucleoside/S-methyl-5'-thioadenosine phosphorylase / adenosine deaminase: pgeF.
* AMP <=> Adenine. AMP + Diphosphate <=> Adenine + 5-Phospho-alpha-D-ribose 1-diphosphate (R00190, EC 2.4.2.7). Catalysed by adenine phosphoribosyltransferase: J5J86_21940.
* ATP <=> AMP. ATP + H2O <=> AMP + Diphosphate (R00087, EC 3.6.1.9). Catalysed by nucleoside triphosphate diphosphatase: mazG.
* dATP <=> dADP. dATP + Pyruvate <=> dADP + Phosphoenolpyruvate (R01138, EC 2.7.1.40). Catalysed by pyruvate kinase: pyk.
* dADP <=> dAMP. ATP + dAMP <=> ADP + dADP (R01547, EC 2.7.4.3). Catalysed by adenylate kinase: J5J86_11830.
* dAMP <=> Deoxyadenosine. dAMP + H2O <=> Deoxyadenosine + Orthophosphate (R02088, EC 3.1.3.5, 3.1.3.89). Catalysed by 5'/3'-nucleotidase: surE; 5'-nucleotidase: J5J86_18895.
* Deoxyadenosine <=> Deoxyinosine. Deoxyadenosine + H2O <=> Deoxyinosine + Ammonia (R02556, EC 3.5.4.4). Catalysed by adenosine deaminase: J5J86_07200.
* Cob(I)yrinate a,c diamide <=> Adenosyl cobyrinate a,c diamide. Cob(I)yrinate a,c diamide + ATP <=> Adenosyl cobyrinate a,c diamide + Triphosphate (R05220, EC 2.5.1.17). Catalysed by cob(I)alamin adenosyltransferase: J5J86_08095; cob(I)alamin adenosyltransferase: cobO.
* 1-(5'-Phosphoribosyl)-5-amino-4-imidazolecarboxamide <=> 5-Amino-4-imidazolecarboxyamide. 1-(5'-Phosphoribosyl)-5-amino-4-imidazolecarboxamide + Diphosphate <=> 5-Amino-4-imidazolecarboxyamide + 5-Phospho-alpha-D-ribose 1-diphosphate (R04378, EC 2.4.2.7). Catalysed by adenine phosphoribosyltransferase: J5J86_21940.
* IMP <=> Hypoxanthine. IMP + Diphosphate <=> Hypoxanthine + 5-Phospho-alpha-D-ribose 1-diphosphate (R01132, EC 2.4.2.8). Catalysed by hypoxanthine phosphoribosyltransferase: hpt.
* Dimethylallyl diphosphate <=> tRNA containing 6-isopentenyladenosine. Dimethylallyl diphosphate + tRNA adenine <=> Diphosphate + tRNA containing 6-isopentenyladenosine (R01122, EC 2.5.1.75). Catalysed by tRNA dimethylallyltransferase: miaA (J5J86_22980).
* 3-Methyl-2-oxobutanoic acid <=> L-Valine. L-Valine + H2O + NAD+ <=> 3-Methyl-2-oxobutanoic acid + Ammonia + NADH + H+ (R01434, EC 1.4.1.9). Catalysed by leucine dehydrogenase: J5J86_05470.
* (S)-3-Methyl-2-oxopentanoic acid <=> L-Isoleucine. L-Isoleucine + NAD+ + H2O <=> (S)-3-Methyl-2-oxopentanoic acid + Ammonia + NADH + H+ (R02196, EC 1.4.1.9). Catalysed by leucine dehydrogenase: J5J86_05470.
* D-Fructose 1-phosphate <=> Glycerone phosphate. D-Fructose 1-phosphate <=> Glycerone phosphate + D-Glyceraldehyde (R02568, EC 4.1.2.13). Catalysed by fructose-bisphosphate aldolase, class I: J5J86_00170.
* D-Mannose <=> D-Mannose 6-phosphate. Protein N(pi)-phospho-L-histidine + D-Mannose <=> Protein histidine + D-Mannose 6-phosphate (R02630, EC 2.7.1.191). Catalysed by mannose PTS system EIIA component: J5J86_03175.
* beta-D-Glucose <=> beta-D-Glucose 6-phosphate. ATP + beta-D-Glucose <=> ADP + beta-D-Glucose 6-phosphate (R01600, EC 2.7.1.2). Catalysed by glucokinase: glk.
* CTP <=> CMP. CTP + H2O <=> CMP + Diphosphate (R00515, EC 3.6.1.9, 3.6.1.-). Catalysed by nucleoside triphosphate diphosphatase: mazG; nucleoside triphosphate pyrophosphatase: J5J86_23860.
* CMP <=> Cytidine. CMP + H2O <=> Cytidine + Orthophosphate (R00511, EC 3.1.3.5). Catalysed by 5'/3'-nucleotidase: surE.
* Uracil <=> Cytosine. Cytosine + H2O <=> Uracil + Ammonia (R00974, EC 3.5.4.1). Catalysed by cytosine/creatinine deaminase: J5J86_03680.
* CDP <=> CMP. ATP + CMP <=> ADP + CDP (R00512, EC 2.7.4.25). Catalysed by CMP/dCMP kinase: J5J86_21735.
* dCTP <=> dUTP. dCTP + H2O <=> dUTP + Ammonia (R02325, EC 3.5.4.13). Catalysed by dCTP deaminase: J5J86_06115.
* dUDP <=> dUMP. ATP + dUMP <=> ADP + dUDP (R02098, EC 2.7.4.9). Catalysed by dTMP kinase: J5J86_12975.
* L-Lysine <=> (3S)-3,6-Diaminohexanoate (R00461, EC 5.4.3.2). Catalysed by lysine 2,3-aminomutase: J5J86_13290.
* D-Lysine <=> 6-Amino-2-oxohexanoate. D-Lysine + 2-Oxo acid <=> 6-Amino-2-oxohexanoate + D-Amino acid (R02851, EC 2.6.1.21). Catalysed by D-alanine transaminase: J5J86_12345.
* L-Serine <=> Dehydroalanine. L-Serine <=> Dehydroalanine + H2O (R00590, EC 4.3.1.17). Catalysed by L-serine dehydratase: J5J86_01935.
* L-Serine <=> 5,10-Methylenetetrahydromethanopterin. L-Serine + 5,6,7,8-Tetrahydromethanopterin <=> 5,10-Methylenetetrahydromethanopterin + Glycine + H2O (R09099, EC 2.1.2.1). Catalysed by glycine hydroxymethyltransferase: J5J86_01930, J5J86_13020.
* D-Glycerate <=> 2-Hydroxy-3-oxopropanoate. D-Glycerate + NAD+ <=> 2-Hydroxy-3-oxopropanoate + NADH + H+ (R01745, EC 1.1.1.60). Catalysed by 2-hydroxy-3-oxopropionate reductase: J5J86_17005, J5J86_21915.
* D-Glycerate <=> 2-Hydroxy-3-oxopropanoate. D-Glycerate + NADP+ <=> 2-Hydroxy-3-oxopropanoate + NADPH + H+ (R01747, EC 1.1.1.60). Catalysed by 2-hydroxy-3-oxopropionate reductase: J5J86_17005, J5J86_21915.
* N-Acetyl-D-glucosamine <=> N-Acetyl-alpha-D-glucosamine 1-phosphate. N-Acetyl-D-glucosamine + ATP <=> N-Acetyl-alpha-D-glucosamine 1-phosphate + ADP (R08968, EC 2.7.1.162, 2.7.1.-). Catalysed by N-acetylmuramate 1-kinase: tsaE.
* Chitobiose <=> N-Acetyl-D-glucosamine. Chitobiose + H2O <=> 2 N-Acetyl-D-glucosamine (R00022, EC 3.2.1.52). Catalysed by beta-N-acetylhexosaminidase: nagZ (J5J86_17525).
* Uroporphyrinogen I <=> Coproporphyrinogen I. Uroporphyrinogen I <=> Coproporphyrinogen I + 4 CO2 (R04972, EC 4.1.1.37). Catalysed by uroporphyrinogen decarboxylase: J5J86_07930.
* Heme <=> Heme O. Heme + H2O + trans,trans-Farnesyl diphosphate <=> Heme O + Diphosphate (R07411, EC 2.5.1.141). Catalysed by heme o synthase: J5J86_13165.
* Heme O <=> Heme A. Heme O + H2O + 2 Acceptor <=> Heme A + 2 Reduced acceptor (R07412, EC 1.17.99.9). Catalysed by heme a synthase: J5J86_16840.
* Hydroxyproline <=> L-1-Pyrroline-3-hydroxy-5-carboxylate. Hydroxyproline + NAD+ <=> L-1-Pyrroline-3-hydroxy-5-carboxylate + NADH + H+ (R03291, EC 1.5.1.2). Catalysed by pyrroline-5-carboxylate reductase: J5J86_11310.
* Hydroxyproline <=> L-1-Pyrroline-3-hydroxy-5-carboxylate. Hydroxyproline + NADP+ <=> L-1-Pyrroline-3-hydroxy-5-carboxylate + NADPH + H+ (R03293, EC 1.5.1.2). Catalysed by pyrroline-5-carboxylate reductase: J5J86_11310.
* alpha-D-Ribose 1-phosphate <=> D-Ribose 5-phosphate (R01057, EC 5.4.2.2). Catalysed by phosphomannomutase / phosphoglucomutase: J5J86_03730.
* UMP <=> UTP. UTP + H2O <=> UMP + Diphosphate (R00662, EC 3.6.1.9, 3.6.1.-). Catalysed by nucleoside triphosphate diphosphatase: mazG; nucleoside triphosphate pyrophosphatase: J5J86_23860.
* UMP <=> Uridine. UMP + H2O <=> Uridine + Orthophosphate (R00963, EC 3.1.3.5). Catalysed by 5'/3'-nucleotidase: surE.
* Riboflavin <=> FMN. FMN + H2O <=> Riboflavin + Orthophosphate (R00548, EC 3.1.3.2). Catalysed by 4-phytase / acid phosphatase: J5J86_04400.
* Thiamin diphosphate <=> Thiamin triphosphate. Thiamin diphosphate + ADP <=> Thiamin triphosphate + AMP (R11319, EC 2.7.4.3). Catalysed by adenylate kinase: J5J86_11830.
* Inositol 1-phosphate <=> myo-Inositol. Inositol 1-phosphate + H2O <=> myo-Inositol + Orthophosphate (R01185, EC 3.1.3.25). Catalysed by myo-inositol-1(or 4)-monophosphatase: J5J86_06555, J5J86_08810.
